One subsystem of Escherichia_18 (cgj-tang/MAMBO_MCMC_run), a genome-scale metabolic model of an organism or community that the file does not name: 6 reactions and 4 genes.
The model file names no subsystems; reactions are grouped by the subsystem or pathway that their identifiers have in BiGG, VMH, KEGG or MetaCyc, so a group may be only a fragment of its pathway.

reaction | equation | compartment | EC | gene rule | PMID
Undecaprenyl-diphosphate phosphohydrolase | H2O + Bactoprenyl diphosphate => Phosphate + H+ + Undecaprenylphosphate | cytosol_0 | 3.6.1.27 | kb|g.1445.peg.2659 | -
UDPMurAc(oyl-L-Ala-D-gamma-Glu-L-Lys-D-Ala-D-Ala):undecaprenyl- | Undecaprenylphosphate + UDP-N-acetylmuramoyl-L-alanyl-D-glutamyl-6-carboxy-L-lysyl-D-alanyl- D-alanine <=> UMP + Undecaprenyl-diphospho-N-acetylmuramoyl-L-alanyl-D-glutamyl-meso-2-6-diaminopimeloyl-D-alanyl-D-alanine | cytosol_0 | 2.7.8.13 | kb|g.1445.peg.4029 | -
UDPMurAc(oyl-L-Ala-D-gamma-Glu-L-Lys-D-Ala-D-Ala):undecaprenyl- | Undecaprenylphosphate + UDPMurAc(oyl-L-Ala-D-gamma-Glu-L-Lys-D-Ala-D-Ala) <=> UMP + MurAc(oyl-L-Ala-D-gamma-Glu-L-Lys-D-Ala-D-Ala)-diphospho- undecaprenol | cytosol_0 | 2.7.8.13 | kb|g.1445.peg.4029 | -
UDP-N-acetylglucosamine-N-acetylmuramyl-(pentapeptide)pyrophosphoryl-undecaprenol N-acetylglucosamine transferase | UDP-N-acetylglucosamine + MurAc(oyl-L-Ala-D-gamma-Glu-L-Lys-D-Ala-D-Ala)-diphospho- undecaprenol <=> UDP + Undecaprenyl-diphospho-N-acetylmuramoyl-(N-acetylglucosamine)-L-alanyl-gamma-D-glutamyl-L-lysyl-D-alanyl-D-alanine | cytosol_0 | 2.4.1.227 | kb|g.1445.peg.932 | -
Undecaprenyl-diphospho-N-acetylmuramoyl-(N-acetylglucosamine)- | ATP + NH3 + Undecaprenyl-diphospho-N-acetylmuramoyl-(N-acetylglucosamine)-L-alanyl-gamma-D-glutamyl-L-lysyl-D-alanyl-D-alanine => ADP + Phosphate + H+ + Undecaprenyl-diphospho-N-acetylmuramoyl-(N-acetylglucosamine)-L-alanyl-D-isoglutaminyl-L-lysyl-D-alanyl-D-alanine | cytosol_0 | 6.3.5.- | kb|g.1445.peg.3301 | -
UDP-N-acetylglucosamine-N-acetylmuramyl-(pentapeptide)pyrophosphoryl-undecaprenol N-acetylglucosamine transferase | UDP-N-acetylglucosamine + Undecaprenyl-diphospho-N-acetylmuramoyl-L-alanyl-D-glutamyl-meso-2-6-diaminopimeloyl-D-alanyl-D-alanine <=> UDP + Undecaprenyl-diphospho-N-acetylmuramoyl--N-acetylglucosamine-L-ala-D-glu-meso-2-6-diaminopimeloyl-D-ala-D-ala | cytosol_0 | 2.4.1.227 | kb|g.1445.peg.932 | -

Subsystem: Peptidoglycan biosynthesis